Butanoate metabolism in Bacillus atrophaeus ATCC 49822 1
Subsystem of AGORA2 Bacillus atrophaeus ATCC 49822 1, a genome-scale metabolic model of Bacillus atrophaeus ATCC 49822 1, version 2.01. It holds 16 reactions and 22 genes.

1. acetolactate decarboxylase (ACLDC), EC 4.1.1.5
   (S)-2-Acetolactate + proton => (R)-Acetoin + Carbon dioxide  (cytosol)
   Genes: g.3133.peg.4020

2. acetoin dehydrogenase complex (ACTNDH), EC 2.3.1.190
   (R)-Acetoin + Coenzyme A + Nicotinamide adenine dinucleotide <=> Acetaldehyde + Acetyl-CoA + proton + Nicotinamide adenine dinucleotide - reduced  (cytosol)
   Genes: g.3133.peg.3512 and g.3133.peg.3490 and g.3133.peg.3608 and g.3133.peg.3438

3. Acetyl-CoA:acetoacetyl-CoA transferase, reversible (ACACCTr), EC 2.8.3.8
   Acetoacetyl-CoA + Acetate <=> Acetoacetate + Acetyl-CoA  (cytosol)
   Genes: g.3133.peg.1222 and g.3133.peg.1702

4. butyrate---acetoacetate CoA-transferase (BCOAACT), EC 2.8.3.9
   Acetoacetate + Butanoyl-CoA <=> Acetoacetyl-CoA + Butyrate  (cytosol)
   Genes: g.3133.peg.251

5. acetoacetyl-CoA reductase reversible (PHPB2i)
   Acetoacetyl-CoA + proton + Nicotinamide adenine dinucleotide phosphate - reduced => (S)-3-hydroxybutanoyl-CoA(4-) + Nicotinamide adenine dinucleotide phosphate  (cytosol)
   Genes: g.3133.peg.612 or g.3133.peg.612

6. Acetyl-CoA:butyrate-CoA transferase, reversible (BUTCTr), EC 2.8.3.8
   Acetate + Butanoyl-CoA <=> Acetyl-CoA + Butyrate  (cytosol)
   Genes: g.3133.peg.1222 and g.3133.peg.1702

7. Butyrate kinase, reversible (BUTKr), EC 2.7.2.7
   ATP + Butyrate <=> ADP + Butanoyl phosphate  (cytosol)
   Genes: g.3133.peg.493

8. Phosphate butyryltransferase (EC 2.3.1.19) (PBUTT)
   Butanoyl-CoA + hydrogenphosphate <=> Butanoyl phosphate + Coenzyme A  (cytosol)
   Genes: g.3133.peg.451

9. (R)-3-Hydroxybutanoate:NAD+ oxidoreductase (BDH), EC 1.1.1.30
   (R)-3-hydroxybutyrate + Nicotinamide adenine dinucleotide <=> Acetoacetate + proton + Nicotinamide adenine dinucleotide - reduced  (cytosol)
   Genes: g.3133.peg.53

10. R R butanediol dehydrogenase (BTDD_RR), EC 1.1.1.4
   R R 2 3 Butanediol + Nicotinamide adenine dinucleotide <=> (R)-Acetoin + proton + Nicotinamide adenine dinucleotide - reduced  (cytosol)
   Genes: g.3133.peg.2538

11. Hydroxymethylglutaryl-CoA lyase (HMGL), EC 4.1.3.4
   Hydroxymethylglutaryl-CoA => Acetoacetate + Acetyl-CoA  (cytosol)
   Genes: g.3133.peg.3460

12. malate decarboxylating oxidoreductase (decarboxylating) (MALDDH), EC 1.1.1.83
   D-Malate + Nicotinamide adenine dinucleotide => Carbon dioxide + Nicotinamide adenine dinucleotide - reduced + Pyruvate  (cytosol)
   Genes: g.3133.peg.605 and g.3133.peg.605

13. (S,S)-Butane-2,3-diol:NAD+ oxidoreductase (SBTDOX), EC 1.1.1.76
   (S,S)-2,3-Butanediol + Nicotinamide adenine dinucleotide <=> (S)-Acetoin + proton + Nicotinamide adenine dinucleotide - reduced  (cytosol)
   Genes: g.3133.peg.2538

14. succinate-semialdehyde dehydrogenase (NADP), reversible (SSALyr), EC 1.2.1.16
   Water + Nicotinamide adenine dinucleotide phosphate + Succinic semialdehyde <=> 2 proton + Nicotinamide adenine dinucleotide phosphate - reduced + Succinate  (cytosol)
   Genes: g.3133.peg.2890

15. acyl-CoA dehydrogenase (butanoyl-CoA) (ACOAD1), EC 1.3.8.1
   crotonoyl-CoA(4-) + proton + Nicotinamide adenine dinucleotide - reduced <=> Butanoyl-CoA + Nicotinamide adenine dinucleotide  (cytosol)
   Genes: g.3133.peg.4088 or g.3133.peg.2453 or g.3133.peg.2679 or g.3133.peg.745 or g.3133.peg.686

16. acyl-CoA dehydrogenase (butanoyl-CoA) (ACOAD1fi)
   Butanoyl-CoA + Flavin adenine dinucleotide oxidized => crotonoyl-CoA(4-) + Flavin adenine dinucleotide reduced  (cytosol)
   Genes: g.3133.peg.3996

Genes: g.3133.peg.1222, g.3133.peg.1702, g.3133.peg.4020, g.3133.peg.4088, g.3133.peg.2453, g.3133.peg.2679, g.3133.peg.745, g.3133.peg.686, g.3133.peg.3996, g.3133.peg.3512, g.3133.peg.3490, g.3133.peg.3608, g.3133.peg.3438, g.3133.peg.251, g.3133.peg.53, g.3133.peg.2538, g.3133.peg.493, g.3133.peg.3460, g.3133.peg.605, g.3133.peg.451, g.3133.peg.612, g.3133.peg.2890